A KEGG organism pathway
Organism: Corynebacterium diphtheriae VA01 (Prokaryotes > Bacteria > Actinomycetota > Corynebacterium)
The steps and any description are KEGG's general ones. This genome's genes are matched to them by orthology.
Only part of this genome's gene assignments is listed here.

## Reactions
- Dolichyl phosphate D-mannose + [Protein]-L-serine <=> Dolichyl phosphate + G13027 (R07620, EC 2.4.1.109). Catalysed by dolichyl-phosphate-mannose-protein mannosyltransferase: CDVA01_0747.

The pathway described above: Other types of O-glycan biosynthesis - Corynebacterium diphtheriae VA01
KEGG pathway cdv00514
Class: Metabolism > Glycan biosynthesis and metabolism
